Cardiolipin Biosynthesis CL(a-13:0/i-17:0/19:0/24:0) (SMP0451796)

Organism: Homo sapiens
Category: Metabolite Pathway / Metabolic

Description
Cardiolipin (CL) is an important component of the inner mitochondrial membrane where it constitutes about 20% of the total lipid composition. It is essential for the optimal function of numerous enzymes that are involved in mitochondrial energy metabolism (Wikipedia). Cardiolipin biosynthesis occurs mainly in the mitochondria, but there also exists an alternative synthesis route for CDP-diacylglycerol that takes place in the endoplasmic reticulum. This second route may supplement this pathway. All membrane-localized enzymes are coloured dark green in the image. First, dihydroxyacetone phosphate (or glycerone phosphate) from glycolysis is used by the cytosolic enzyme glycerol-3-phosphate dehydrogenase [NAD(+)] to synthesize sn-glycerol 3-phosphate. Second, the mitochondrial outer membrane enzyme glycerol-3-phosphate acyltransferase esterifies an acyl-group to the sn-1 position of sn-glycerol 3-phosphate to form 1-acyl-sn-glycerol 3-phosphate (lysophosphatidic acid or LPA). Third, the enzyme 1-acyl-sn-glycerol-3-phosphate acyltransferase converts LPA into phosphatidic acid (PA or 1,2-diacyl-sn-glycerol 3-phosphate) by esterifying an acyl-group to the sn-2 position of the glycerol backbone. PA is then transferred to the inner mitochondrial membrane to continue cardiolipin synthesis. Fourth, magnesium-dependent phosphatidate cytidylyltransferase catalyzes the conversion of PA into CDP-diacylglycerol. Fifth, CDP-diacylglycerol--glycerol-3-phosphate 3-phosphatidyltransferase synthesizes phosphatidylglycerophosphate (PGP). Sixth, phosphatidylglycerophosphatase and protein-tyrosine phosphatase dephosphorylates PGP to form phosphatidylglycerol (PG). Last, cardiolipin synthase catalyzes the synthesis of cardiolipin by transferring a phosphatidyl group from a second CDP-diacylglycerol to PG. It requires a divalent metal cation cofactor.

Reactions among these elements
1. Dihydroxyacetone phosphate + NADH => Glycerol 3-phosphate + NAD; catalysed by Glycerol-3-phosphate dehydrogenase [NAD(+)], cytoplasmic (GPD1)
2. Anteisotridecanoyl-CoA + Glycerol 3-phosphate => Coenzyme A + LysoPA(a-13:0/0:0); catalysed by Glycerol-3-phosphate acyltransferase (GPAM)
3. LysoPA(a-13:0/0:0) + Isoheptadecanoyl-CoA => PA(a-13:0/i-17:0) + Coenzyme A; catalysed by 1-Acyl-sn-glycerol-3-phosphate acyltransferase epsilon (AGPAT5)
4. Cytidine triphosphate + PA(a-13:0/i-17:0) => Pyrophosphate + CDP-DG(a-13:0/i-17:0); catalysed by Phosphatidate cytidylyltransferase 2 (CDS2)
5. CDP-DG(a-13:0/i-17:0) + Glycerol 3-phosphate => PGP(a-13:0/i-17:0) + Cytidine monophosphate; catalysed by CDP-diacylglycerol--glycerol-3-phosphate 3-phosphatidyltransferase, mitochondrial (PGS1)

Proteins
Glycerol-3-phosphate dehydrogenase [NAD(+)], cytoplasmic (GPD1, P21695); 1-Acyl-sn-glycerol-3-phosphate acyltransferase epsilon (AGPAT5, Q9NUQ2); Phosphatidate cytidylyltransferase 2 (CDS2, O95674); CDP-diacylglycerol--glycerol-3-phosphate 3-phosphatidyltransferase, mitochondrial (PGS1, Q32NB8); Phosphatidylglycerophosphatase and protein-tyrosine phosphatase 1 (PTPMT1, Q8WUK0); Cardiolipin synthase (CRLS1, Q9UJA2); Glycerol-3-phosphate acyltransferase

Genes in the diagram
GPAM

Metabolites
Anteisotridecanoyl-CoA; CDP-DG(a-13:0/i-17:0); Coenzyme A; Cytidine monophosphate; Cytidine triphosphate; Dihydroxyacetone phosphate; Glycerol 3-phosphate; Hydrogen Ion; Isoheptadecanoyl-CoA; LysoPA(a-13:0/0:0); NAD; NADH; PA(a-13:0/i-17:0); PG(16:0/16:0); PGP(a-13:0/i-17:0); Phosphate; Pyrophosphate; Water

References
PMID 16678169, PMID 21173190, PMID 22409430, PMID 16460752, PMID 24549054, PMID 7772607, PMID 14702039, PMID 17974005